Cardiolipin Biosynthesis CL(18:1(9Z)/14:0/14:0/20:5(5Z,8Z,11Z,14Z,17Z)) (SMP0213853)

Organism: Homo sapiens
Category: Metabolite Pathway / Metabolic

Summary
Cardiolipin (CL) is an important component of the inner mitochondrial membrane where it constitutes about 20% of the total lipid composition. It is essential for the optimal function of numerous enzymes that are involved in mitochondrial energy metabolism (Wikipedia). Cardiolipin biosynthesis occurs mainly in the mitochondria, but there also exists an alternative synthesis route for CDP-diacylglycerol that takes place in the endoplasmic reticulum. This second route may supplement this pathway. All membrane-localized enzymes are coloured dark green in the image. First, dihydroxyacetone phosphate (or glycerone phosphate) from glycolysis is used by the cytosolic enzyme glycerol-3-phosphate dehydrogenase [NAD(+)] to synthesize sn-glycerol 3-phosphate. Second, the mitochondrial outer membrane enzyme glycerol-3-phosphate acyltransferase esterifies an acyl-group to the sn-1 position of sn-glycerol 3-phosphate to form 1-acyl-sn-glycerol 3-phosphate (lysophosphatidic acid or LPA). Third, the enzyme 1-acyl-sn-glycerol-3-phosphate acyltransferase converts LPA into phosphatidic acid (PA or 1,2-diacyl-sn-glycerol 3-phosphate) by esterifying an acyl-group to the sn-2 position of the glycerol backbone. PA is then transferred to the inner mitochondrial membrane to continue cardiolipin synthesis. Fourth, magnesium-dependent phosphatidate cytidylyltransferase catalyzes the conversion of PA into CDP-diacylglycerol. Fifth, CDP-diacylglycerol--glycerol-3-phosphate 3-phosphatidyltransferase synthesizes phosphatidylglycerophosphate (PGP). Sixth, phosphatidylglycerophosphatase and protein-tyrosine phosphatase dephosphorylates PGP to form phosphatidylglycerol (PG). Last, cardiolipin synthase catalyzes the synthesis of cardiolipin by transferring a phosphatidyl group from a second CDP-diacylglycerol to PG. It requires a divalent metal cation cofactor.

Reactions among these elements
1. Dihydroxyacetone phosphate + NADH => Glycerol 3-phosphate + NAD; enzyme: Glycerol-3-phosphate dehydrogenase [NAD(+)], cytoplasmic (GPD1)
2. Oleoyl-CoA + Glycerol 3-phosphate => Coenzyme A + LysoPA(18:1(9Z)/0:0); enzyme: Glycerol-3-phosphate acyltransferase (GPAM), glycerol-3-phosphate acyltransferase

Proteins
Glycerol-3-phosphate dehydrogenase [NAD(+)], cytoplasmic (GPD1, P21695); 1-Acyl-sn-glycerol-3-phosphate acyltransferase epsilon (AGPAT5, Q9NUQ2); Phosphatidate cytidylyltransferase 2 (CDS2, O95674); CDP-diacylglycerol--glycerol-3-phosphate 3-phosphatidyltransferase, mitochondrial (PGS1, Q32NB8); Phosphatidylglycerophosphatase and protein-tyrosine phosphatase 1 (PTPMT1, Q8WUK0); Cardiolipin synthase (CRLS1, Q9UJA2); Glycerol-3-phosphate acyltransferase

Genes in the diagram
GPAM

Metabolites
CDP-DG(14:0/20:5(5Z,8Z,11Z,14Z,17Z)); CDP-DG(18:1(9Z)/14:0); Coenzyme A; Cytidine monophosphate; Cytidine triphosphate; Dihydroxyacetone phosphate; Glycerol 3-phosphate; Hydrogen Ion; LysoPA(18:1(9Z)/0:0); NAD; NADH; Oleoyl-CoA; PA(18:1(9Z)/14:0); PG(16:0/16:0); PGP(18:1(9Z)/14:0); Phosphate; Pyrophosphate; Tetradecanoyl-CoA ; Water

References
PMID 16678169, PMID 21173190, PMID 22409430, PMID 18238778, PMID 16460752, PMID 24549054, PMID 7772607, PMID 14702039, PMID 17974005